# Cardiolipin Biosynthesis CL(22:5(7Z,10Z,13Z,16Z,19Z)/18:1(9Z)/18:4(6Z,9Z,12Z,15Z)/18:4(6Z,9Z,12Z,15Z)) (SMP0241499)

Organism: Homo sapiens
Category: Metabolite Pathway / Metabolic

## Reactions among these elements
1. Dihydroxyacetone phosphate + NADH => Glycerol 3-phosphate + NAD; catalyst: Glycerol-3-phosphate dehydrogenase [NAD(+)], cytoplasmic (GPD1)
2. Clupanodonoyl-CoA + Glycerol 3-phosphate => Coenzyme A + LysoPA(22:5(7Z,10Z,13Z,16Z,19Z)/0:0); catalyst: Glycerol-3-phosphate acyltransferase (GPAM)
3. LysoPA(22:5(7Z,10Z,13Z,16Z,19Z)/0:0) + Oleoyl-CoA => PA(22:5(7Z,10Z,13Z,16Z,19Z)/18:1(9Z)) + Coenzyme A; catalyst: 1-Acyl-sn-glycerol-3-phosphate acyltransferase epsilon (AGPAT5)
4. Cytidine triphosphate + PA(22:5(7Z,10Z,13Z,16Z,19Z)/18:1(9Z)) => Pyrophosphate + CDP-DG(22:5(7Z,10Z,13Z,16Z,19Z)/18:1(9Z)); catalyst: Phosphatidate cytidylyltransferase 2 (CDS2)
5. CDP-DG(22:5(7Z,10Z,13Z,16Z,19Z)/18:1(9Z)) + Glycerol 3-phosphate => PGP(22:5(7Z,10Z,13Z,16Z,19Z)/18:1(9Z)) + Cytidine monophosphate; catalyst: CDP-diacylglycerol--glycerol-3-phosphate 3-phosphatidyltransferase, mitochondrial (PGS1)

## Proteins
Glycerol-3-phosphate dehydrogenase [NAD(+)], cytoplasmic (GPD1, P21695); 1-Acyl-sn-glycerol-3-phosphate acyltransferase epsilon (AGPAT5, Q9NUQ2); Phosphatidate cytidylyltransferase 2 (CDS2, O95674); CDP-diacylglycerol--glycerol-3-phosphate 3-phosphatidyltransferase, mitochondrial (PGS1, Q32NB8); Phosphatidylglycerophosphatase and protein-tyrosine phosphatase 1 (PTPMT1, Q8WUK0); Cardiolipin synthase (CRLS1, Q9UJA2); Glycerol-3-phosphate acyltransferase

## Genes in the diagram
GPAM

## Metabolites
CDP-DG(22:5(7Z,10Z,13Z,16Z,19Z)/18:1(9Z)); Clupanodonoyl-CoA; Coenzyme A; Cytidine monophosphate; Cytidine triphosphate; Dihydroxyacetone phosphate; Glycerol 3-phosphate; Hydrogen Ion; LysoPA(22:5(7Z,10Z,13Z,16Z,19Z)/0:0); NAD; NADH; Oleoyl-CoA; PA(22:5(7Z,10Z,13Z,16Z,19Z)/18:1(9Z)); PG(16:0/16:0); PGP(22:5(7Z,10Z,13Z,16Z,19Z)/18:1(9Z)); Phosphate; Pyrophosphate; Water

## Description
Cardiolipin (CL) is an important component of the inner mitochondrial membrane where it constitutes about 20% of the total lipid composition. It is essential for the optimal function of numerous enzymes that are involved in mitochondrial energy metabolism (Wikipedia). Cardiolipin biosynthesis occurs mainly in the mitochondria, but there also exists an alternative synthesis route for CDP-diacylglycerol that takes place in the endoplasmic reticulum. This second route may supplement this pathway. All membrane-localized enzymes are coloured dark green in the image. First, dihydroxyacetone phosphate (or glycerone phosphate) from glycolysis is used by the cytosolic enzyme glycerol-3-phosphate dehydrogenase [NAD(+)] to synthesize sn-glycerol 3-phosphate. Second, the mitochondrial outer membrane enzyme glycerol-3-phosphate acyltransferase esterifies an acyl-group to the sn-1 position of sn-glycerol 3-phosphate to form 1-acyl-sn-glycerol 3-phosphate (lysophosphatidic acid or LPA). Third, the enzyme 1-acyl-sn-glycerol-3-phosphate acyltransferase converts LPA into phosphatidic acid (PA or 1,2-diacyl-sn-glycerol 3-phosphate) by esterifying an acyl-group to the sn-2 position of the glycerol backbone. PA is then transferred to the inner mitochondrial membrane to continue cardiolipin synthesis. Fourth, magnesium-dependent phosphatidate cytidylyltransferase catalyzes the conversion of PA into CDP-diacylglycerol. Fifth, CDP-diacylglycerol--glycerol-3-phosphate 3-phosphatidyltransferase synthesizes phosphatidylglycerophosphate (PGP). Sixth, phosphatidylglycerophosphatase and protein-tyrosine phosphatase dephosphorylates PGP to form phosphatidylglycerol (PG). Last, cardiolipin synthase catalyzes the synthesis of cardiolipin by transferring a phosphatidyl group from a second CDP-diacylglycerol to PG. It requires a divalent metal cation cofactor.

## References
PMID 16678169, PMID 21173190, PMID 22409430, PMID 18238778, PMID 24549054, PMID 7772607, PMID 14702039, PMID 17974005